# Metabolic pathways - Otolemur garnettii (small-eared galago) (part 2 of 15)
KEGG pathway oga01100
Organism: Otolemur garnettii (small-eared galago) (Eukaryotes > Animals > Mammals > Primates)
Genes are placed on KEGG's reference pathway by orthology. The organism may not use every step.

[beta-Oxidation (module M00087, complete in this genome)]
Step 28: Acetoacetyl-CoA <=> Acetyl-CoA. 2 Acetyl-CoA <=> CoA + Acetoacetyl-CoA (R00238, EC 2.3.1.16, 2.3.1.9). Catalysed by acetyl-CoA C-acetyltransferase: ACAT1, ACAT2; acetyl-CoA acyltransferase 2: ACAA2; acetyl-CoA acyltransferase: HADHB; acetyl-CoA acyltransferase 1: ACAA1.

[Fatty acid elongation in mitochondria (module M00085, complete in this genome)]
Step 1: Acyl-CoA + Acetyl-CoA => 3-Oxoacyl-CoA. Acyl-CoA + Acetyl-CoA <=> CoA + 3-Oxoacyl-CoA (R00391, EC 2.3.1.16). Catalysed by acetyl-CoA acyltransferase 2: ACAA2; acetyl-CoA acyltransferase: HADHB.
Step 2: 3-Oxoacyl-CoA => (3S)-3-Hydroxyacyl-CoA. (3S)-3-Hydroxyacyl-CoA + NAD+ <=> 3-Oxoacyl-CoA + NADH + H+ (R01778, EC 1.1.1.211, 1.1.1.35). Catalysed by 3-hydroxyacyl-CoA dehydrogenase: HADH; enoyl-CoA hydratase / long-chain 3-hydroxyacyl-CoA dehydrogenase: HADHA, 100959271.
Step 3: (3S)-3-Hydroxyacyl-CoA => trans-2,3-Dehydroacyl-CoA. (3S)-3-Hydroxyacyl-CoA <=> trans-2,3-Dehydroacyl-CoA + H2O (R02685, EC 4.2.1.17). Catalysed by enoyl-CoA hydratase: ECHS1; enoyl-CoA hydratase / long-chain 3-hydroxyacyl-CoA dehydrogenase: HADHA, 100959271.
Step 4: trans-2,3-Dehydroacyl-CoA => Acyl-CoA. Acyl-CoA + NADP+ <=> trans-2,3-Dehydroacyl-CoA + NADPH + H+ (R07162, EC 1.3.1.38). Catalysed by mitochondrial enoyl-[acyl-carrier protein] reductase / trans-2-enoyl-CoA reductase: MECR.
Step 5: From the substrate of step 1: Butanoyl-CoA + Acetyl-CoA <=> 3-Oxohexanoyl-CoA. Reaction R01177 (ACAT1, ACAT2, ACAA2, HADHB, ACAA1), as in step 24 of module M00087.
Step 6: 3-Oxohexanoyl-CoA <=> (S)-Hydroxyhexanoyl-CoA. Reaction R04748 (HADH, EHHADH, HADHA, 100959271), as in step 23 of module M00087.
Step 7: (S)-Hydroxyhexanoyl-CoA <=> trans-Hex-2-enoyl-CoA. Reaction R04749 (ECHS1, EHHADH, HADHA, 100959271), as in step 22 of module M00087.
Step 8: trans-Hex-2-enoyl-CoA <=> Hexanoyl-CoA. trans-Hex-2-enoyl-CoA + NADPH + H+ <=> Hexanoyl-CoA + NADP+ (R06985, EC 1.3.1.38). Catalysed by mitochondrial enoyl-[acyl-carrier protein] reductase / trans-2-enoyl-CoA reductase: MECR.
Step 9: Hexanoyl-CoA + Acetyl-CoA <=> 3-Oxooctanoyl-CoA. Reaction R04747 (ACAA2, HADHB, ACAA1), as in step 20 of module M00087.
Step 10: 3-Oxooctanoyl-CoA <=> (S)-3-Hydroxyoctanoyl-CoA. Reaction R04745 (HADH, EHHADH, HADHA, 100959271), as in step 19 of module M00087.
Step 11: (S)-3-Hydroxyoctanoyl-CoA <=> trans-Oct-2-enoyl-CoA. Reaction R04746 (ECHS1, EHHADH, HADHA, 100959271), as in step 18 of module M00087.
Step 12: trans-Oct-2-enoyl-CoA <=> Octanoyl-CoA. Octanoyl-CoA + NADP+ <=> trans-Oct-2-enoyl-CoA + NADPH + H+ (R03776, EC 1.3.1.38). Catalysed by mitochondrial enoyl-[acyl-carrier protein] reductase / trans-2-enoyl-CoA reductase: MECR.
Step 13: Octanoyl-CoA + Acetyl-CoA <=> 3-Oxodecanoyl-CoA. Reaction R03778 (ACAA2, HADHB, ACAA1), as in step 16 of module M00087.
Step 14: 3-Oxodecanoyl-CoA <=> (S)-Hydroxydecanoyl-CoA. Reaction R04743 (HADH, EHHADH, HADHA, 100959271), as in step 15 of module M00087.
Step 15: (S)-Hydroxydecanoyl-CoA <=> trans-Dec-2-enoyl-CoA. Reaction R04744 (ECHS1, EHHADH, HADHA, 100959271), as in step 14 of module M00087.
Step 16: trans-Dec-2-enoyl-CoA <=> Decanoyl-CoA. Decanoyl-CoA + NADP+ <=> trans-Dec-2-enoyl-CoA + NADPH + H+ (R04753, EC 1.3.1.38). Catalysed by mitochondrial enoyl-[acyl-carrier protein] reductase / trans-2-enoyl-CoA reductase: MECR.
Step 17: Decanoyl-CoA + Acetyl-CoA <=> 3-Oxododecanoyl-CoA. Reaction R04742 (ACAA2, HADHB, ACAA1), as in step 12 of module M00087.
Step 18: 3-Oxododecanoyl-CoA <=> (S)-3-Hydroxydodecanoyl-CoA. Reaction R04741 (HADH, EHHADH, HADHA, 100959271), as in step 11 of module M00087.
Step 19: (S)-3-Hydroxydodecanoyl-CoA <=> 2-trans-Dodecenoyl-CoA. Reaction R04170 (ECHS1, EHHADH, HADHA, 100959271), as in step 10 of module M00087.
Step 20: 2-trans-Dodecenoyl-CoA <=> Lauroyl-CoA. Lauroyl-CoA + NADP+ <=> 2-trans-Dodecenoyl-CoA + NADPH + H+ (R03856, EC 1.3.1.38). Catalysed by mitochondrial enoyl-[acyl-carrier protein] reductase / trans-2-enoyl-CoA reductase: MECR.
Step 21: Lauroyl-CoA + Acetyl-CoA <=> 3-Oxotetradecanoyl-CoA. Reaction R03858 (ACAA2, HADHB, ACAA1), as in step 8 of module M00087.
Step 22: 3-Oxotetradecanoyl-CoA <=> (S)-3-Hydroxytetradecanoyl-CoA. Reaction R04739 (HADH, EHHADH, HADHA, 100959271), as in step 7 of module M00087.
Step 23: (S)-3-Hydroxytetradecanoyl-CoA <=> trans-Tetradec-2-enoyl-CoA. Reaction R04740 (ECHS1, EHHADH, HADHA, 100959271), as in step 6 of module M00087.
Step 24: trans-Tetradec-2-enoyl-CoA <=> Tetradecanoyl-CoA. Tetradecanoyl-CoA + NADP+ <=> trans-Tetradec-2-enoyl-CoA + NADPH + H+ (R03989, EC 1.3.1.38). Catalysed by mitochondrial enoyl-[acyl-carrier protein] reductase / trans-2-enoyl-CoA reductase: MECR.
Step 25: Tetradecanoyl-CoA + Acetyl-CoA <=> 3-Oxopalmitoyl-CoA. Reaction R03991 (ACAA2, HADHB, ACAA1), as in step 4 of module M00087.
Step 26: 3-Oxopalmitoyl-CoA <=> (S)-3-Hydroxyhexadecanoyl-CoA. Reaction R04737 (HADH, EHHADH, HADHA, 100959271), as in step 3 of module M00087.
Step 27: (S)-3-Hydroxyhexadecanoyl-CoA <=> trans-Hexadec-2-enoyl-CoA. Reaction R04738 (ECHS1, EHHADH, HADHA, 100959271), as in step 2 of module M00087.
Step 28: trans-Hexadec-2-enoyl-CoA <=> Palmitoyl-CoA. Palmitoyl-CoA + NADP+ <=> trans-Hexadec-2-enoyl-CoA + NADPH + H+ (R01278, EC 1.3.1.38). Catalysed by mitochondrial enoyl-[acyl-carrier protein] reductase / trans-2-enoyl-CoA reductase: MECR.

[Cholesterol biosynthesis, FPP => cholesterol (module M00101, complete in this genome)]
Step 1: trans,trans-Farnesyl diphosphate <=> Presqualene diphosphate. 2 trans,trans-Farnesyl diphosphate <=> Diphosphate + Presqualene diphosphate (R00702, EC 2.5.1.21). Catalysed by farnesyl-diphosphate farnesyltransferase: FDFT1 (100952312).
Step 2: Presqualene diphosphate <=> Squalene. Presqualene diphosphate + NADPH + H+ <=> Diphosphate + Squalene + NADP+ (R02872, EC 2.5.1.21). Catalysed by farnesyl-diphosphate farnesyltransferase: FDFT1.
Step 3: Squalene <=> (S)-2,3-Epoxysqualene. Squalene + Oxygen + [Reduced NADPH---hemoprotein reductase] <=> (S)-2,3-Epoxysqualene + [Oxidized NADPH---hemoprotein reductase] + H2O (R02874, EC 1.14.14.17). Catalysed by squalene monooxygenase: SQLE (100943926).
Step 4: (S)-2,3-Epoxysqualene <=> Lanosterol (R03199, EC 5.4.99.7). Catalysed by lanosterol synthase: LSS (100948133).
Step 5: Lanosterol <=> 4,4-Dimethyl-5alpha-cholesta-8,14,24-trien-3beta-ol. Lanosterol + 3 [Reduced NADPH---hemoprotein reductase] + 3 Oxygen <=> 4,4-Dimethyl-5alpha-cholesta-8,14,24-trien-3beta-ol + Formate + 3 [Oxidized NADPH---hemoprotein reductase] + 4 H2O (R05640, EC 1.14.14.154). Catalysed by sterol 14alpha-demethylase: CYP51A1 (100959700).
Step 6: 4,4-Dimethyl-5alpha-cholesta-8,14,24-trien-3beta-ol <=> 14-Demethyllanosterol. 14-Demethyllanosterol + NADP+ <=> 4,4-Dimethyl-5alpha-cholesta-8,14,24-trien-3beta-ol + NADPH + H+ (R05639, EC 1.3.1.70). Catalysed by Delta14-sterol reductase: TM7SF2 (100948660); Delta14-sterol reductase (lamin-B receptor): LBR (100943017).
Step 7: 14-Demethyllanosterol <=> 4alpha-Methylzymosterol-4-carboxylate. 14-Demethyllanosterol + 6 Ferrocytochrome b5 + 3 Oxygen + 6 H+ <=> 4alpha-Methylzymosterol-4-carboxylate + 6 Ferricytochrome b5 + 4 H2O (R07509, EC 1.14.18.9). Catalysed by methylsterol monooxygenase: MSMO1 (100946570), 100963672.
Step 8: 4alpha-Methylzymosterol-4-carboxylate <=> 3-Keto-4-methylzymosterol. 4alpha-Methylzymosterol-4-carboxylate + NADP+ <=> 3-Keto-4-methylzymosterol + NADPH + H+ + CO2 (R07494, EC 1.1.1.170). Catalysed by sterol-4alpha-carboxylate 3-dehydrogenase (decarboxylating): NSDHL (100959606).
Step 9: 3-Keto-4-methylzymosterol <=> 4alpha-Methylzymosterol. 3-Keto-4-methylzymosterol + NADPH + H+ <=> 4alpha-Methylzymosterol + NADP+ (R07495, EC 1.1.1.270). Catalysed by 17beta-estradiol 17-dehydrogenase / 3beta-hydroxysteroid 3-dehydrogenase: HSD17B7 (100957601).
Step 10: 4alpha-Methylzymosterol <=> 4alpha-Carboxy-5alpha-cholesta-8,24-dien-3beta-ol. 4alpha-Methylzymosterol + 6 Ferrocytochrome b5 + 3 Oxygen + 6 H+ <=> 4alpha-Carboxy-5alpha-cholesta-8,24-dien-3beta-ol + 6 Ferricytochrome b5 + 4 H2O (R12403, EC 1.14.18.9). Catalysed by methylsterol monooxygenase: MSMO1, 100963672.
Step 11: 4alpha-Carboxy-5alpha-cholesta-8,24-dien-3beta-ol <=> Zymosterone. 4alpha-Carboxy-5alpha-cholesta-8,24-dien-3beta-ol + NADP+ <=> Zymosterone + NADPH + H+ + CO2 (R12404, EC 1.1.1.170). Catalysed by sterol-4alpha-carboxylate 3-dehydrogenase (decarboxylating): NSDHL.
Step 12: Zymosterone <=> Zymosterol. Zymosterone + NADPH + H+ <=> Zymosterol + NADP+ (R12405, EC 1.1.1.270). Catalysed by 17beta-estradiol 17-dehydrogenase / 3beta-hydroxysteroid 3-dehydrogenase: HSD17B7.
Step 13: Zymosterol <=> 5alpha-Cholest-8-en-3beta-ol. Zymosterol + NADPH + H+ <=> 5alpha-Cholest-8-en-3beta-ol + NADP+ (R07498, EC 1.3.1.72). Catalysed by Delta24-sterol reductase: DHCR24 (100961965).
Step 14: 5alpha-Cholest-8-en-3beta-ol <=> Lathosterol. Lathosterol <=> 5alpha-Cholest-8-en-3beta-ol (R03353, EC 5.3.3.5). Catalysed by cholestenol Delta-isomerase: EBP (100954660).
Step 15: Lathosterol <=> 7-Dehydrocholesterol. Lathosterol + 2 Ferrocytochrome b5 + Oxygen + 2 H+ <=> 7-Dehydrocholesterol + 2 Ferricytochrome b5 + 2 H2O (R07215, EC 1.14.19.20). Catalysed by Delta7-sterol 5-desaturase: TECTA (100950231).
Step 16: 7-Dehydrocholesterol <=> Cholesterol. Cholesterol + NAD+ <=> 7-Dehydrocholesterol + NADH + H+ (R01451, EC 1.3.1.21). Catalysed by 7-dehydrocholesterol reductase: DHCR7 (100958422). Alternatively: Cholesterol + NADP+ <=> 7-Dehydrocholesterol + NADPH + H+ (R01456, EC 1.3.1.21). Catalysed by 7-dehydrocholesterol reductase: DHCR7.

[N-glycan precursor biosynthesis (module M00055, complete in this genome)]
Step 1: Dolichyl phosphate <=> N-Acetyl-D-glucosaminyldiphosphodolichol. UDP-N-acetyl-alpha-D-glucosamine + Dolichyl phosphate <=> UMP + N-Acetyl-D-glucosaminyldiphosphodolichol (R05969, EC 2.7.8.15). Catalysed by UDP-N-acetylglucosamine--dolichyl-phosphate N-acetylglucosaminephosphotransferase: DPAGT1 (100959246).
Step 2: N-Acetyl-D-glucosaminyldiphosphodolichol <=> N,N'-Chitobiosyldiphosphodolichol. UDP-N-acetyl-D-glucosamine + N-Acetyl-D-glucosaminyldiphosphodolichol <=> UDP + N,N'-Chitobiosyldiphosphodolichol (R05970, EC 2.4.1.141). Catalysed by beta-1,4-N-acetylglucosaminyltransferase: ALG13 (100958975); beta-1,4-N-acetylglucosaminyltransferase: ALG14 (100943193).
Step 3: N,N'-Chitobiosyldiphosphodolichol <=> (GlcNAc)2 (Man)1 (PP-Dol)1. GDP-D-mannose + N,N'-Chitobiosyldiphosphodolichol <=> GDP + G00003 (R05972, EC 2.4.1.142). Catalysed by beta-1,4-mannosyltransferase: ALG1 (100962479).
Step 4: (GlcNAc)2 (Man)1 (PP-Dol)1 <=> (GlcNAc)2 (Man)2 (PP-Dol)1. GDP-D-mannose + G00003 <=> GDP + G00004 (R05973, EC 2.4.1.132). Catalysed by alpha-1,3/alpha-1,6-mannosyltransferase: ALG2 (100953631).
Step 5: (GlcNAc)2 (Man)2 (PP-Dol)1 <=> (GlcNAc)2 (Man)3 (PP-Dol)1. GDP-D-mannose + G00004 <=> GDP + G00005 (R06238, EC 2.4.1.257). Catalysed by alpha-1,3/alpha-1,6-mannosyltransferase: ALG2.
Step 6: (GlcNAc)2 (Man)3 (PP-Dol)1 <=> (GlcNAc)2 (Man)4 (PP-Dol)1. G00005 + GDP-D-mannose <=> G10526 + GDP (R06127, EC 2.4.1.131). Catalysed by alpha-1,2-mannosyltransferase: ALG11 (100946273).
Step 7: (GlcNAc)2 (Man)4 (PP-Dol)1 <=> (GlcNAc)2 (Man)5 (PP-Dol)1. G10526 + GDP-D-mannose <=> G00006 + GDP (R06128, EC 2.4.1.131). Catalysed by alpha-1,2-mannosyltransferase: ALG11.
Step 8: (GlcNAc)2 (Man)5 (PP-Dol)1 <=> (GlcNAc)2 (Man)6 (PP-Dol)1. Dolichyl phosphate D-mannose + G00006 <=> Dolichyl phosphate + G10595 (R06258, EC 2.4.1.258). Catalysed by alpha-1,3-mannosyltransferase: ALG3 (100942989).
Step 9: (GlcNAc)2 (Man)6 (PP-Dol)1 <=> (GlcNAc)2 (Man)7 (PP-Dol)1. Dolichyl phosphate D-mannose + G10595 <=> Dolichyl phosphate + G10596 (R06259, EC 2.4.1.259). Catalysed by alpha-1,2-mannosyltransferase: ALG9 (100951367).
Step 10: (GlcNAc)2 (Man)7 (PP-Dol)1 <=> (GlcNAc)2 (Man)8 (PP-Dol)1. Dolichyl phosphate D-mannose + G10596 <=> Dolichyl phosphate + G10597 (R06260, EC 2.4.1.260). Catalysed by alpha-1,6-mannosyltransferase: ALG12 (100966838).
Step 11: (GlcNAc)2 (Man)8 (PP-Dol)1 <=> (GlcNAc)2 (Man)9 (PP-Dol)1. Dolichyl phosphate D-mannose + G10597 <=> Dolichyl phosphate + G00007 (R06261, EC 2.4.1.261). Catalysed by alpha-1,2-mannosyltransferase: ALG9.
Step 12: From the substrate of step 1: Dolichyl phosphate <=> Dolichyl beta-D-glucosyl phosphate. UDP-glucose + Dolichyl phosphate <=> UDP + Dolichyl beta-D-glucosyl phosphate (R01005, EC 2.4.1.117). Catalysed by dolichyl-phosphate beta-glucosyltransferase: ALG5 (100966961).
Step 13: Dolichyl beta-D-glucosyl phosphate + (GlcNAc)2 (Man)9 (PP-Dol)1 <=> (Glc)1 (GlcNAc)2 (Man)9 (PP-Dol)1. Dolichyl D-glucosyl phosphate + G00007 <=> Dolichyl phosphate + G10598 (R06262, EC 2.4.1.267). Catalysed by alpha-1,3-glucosyltransferase: ALG6 (100955457).
Step 14: (Glc)1 (GlcNAc)2 (Man)9 (PP-Dol)1 <=> (Glc)2 (GlcNAc)2 (Man)9 (PP-Dol)1. Dolichyl D-glucosyl phosphate + G10598 <=> Dolichyl phosphate + G10599 (R06263, EC 2.4.1.265). Catalysed by alpha-1,3-glucosyltransferase: ALG8 (100948014).
Step 15: (Glc)2 (GlcNAc)2 (Man)9 (PP-Dol)1 <=> (Glc)3 (GlcNAc)2 (Man)9 (PP-Dol)1. Dolichyl D-glucosyl phosphate + G10599 <=> Dolichyl phosphate + G00008 (R06264, EC 2.4.1.256). Catalysed by alpha-1,2-glucosyltransferase: ALG10 (100965002).

[Citrate cycle (TCA cycle, Krebs cycle) (module M00009, complete in this genome)]
Step 1: Acetyl-CoA + Oxaloacetate <=> Citrate. Citrate + CoA <=> Acetyl-CoA + H2O + Oxaloacetate (R00351, EC 2.3.3.1). Catalysed by citrate synthase: CS (100941569).
Step 2: Citrate <=> Isocitrate. Citrate <=> cis-Aconitate + H2O (R01325, EC 4.2.1.3). Catalysed by aconitate hydratase: ACO2 (100948257), ACO1 (100965253). Then: Isocitrate <=> cis-Aconitate + H2O (R01900, EC 4.2.1.3). Catalysed by aconitate hydratase: ACO2, ACO1. Alternatively: Citrate <=> Isocitrate (R01324, EC 4.2.1.3). Catalysed by aconitate hydratase: ACO2, ACO1.
Step 3: Isocitrate <=> 2-Oxoglutarate. Isocitrate + NADP+ <=> Oxalosuccinate + NADPH + H+ (R01899, EC 1.1.1.42). Catalysed by isocitrate dehydrogenase: IDH1 (100961812), IDH2 (100963724). Then: Oxalosuccinate <=> 2-Oxoglutarate + CO2 (R00268, EC 1.1.1.42). Catalysed by isocitrate dehydrogenase: IDH1, IDH2. Alternatively: Isocitrate + NADP+ <=> 2-Oxoglutarate + CO2 + NADPH + H+ (R00267, EC 1.1.1.42). Catalysed by isocitrate dehydrogenase: IDH1, IDH2. Alternatively: Isocitrate + NAD+ <=> 2-Oxoglutarate + CO2 + NADH + H+ (R00709, EC 1.1.1.41). Catalysed by isocitrate dehydrogenase (NAD+): IDH3B (100942909), IDH3A (100943826), 100947107, IDH3G (100948069).
Step 4: 2-Oxoglutarate + Enzyme N6-(lipoyl)lysine => [Dihydrolipoyllysine-residue succinyltransferase] S-succinyldihydrolipoyllysine. 2-Oxoglutarate + Thiamin diphosphate <=> 3-Carboxy-1-hydroxypropyl-ThPP + CO2 (R00621, EC 1.2.4.2). Catalysed by 2-oxoglutarate dehydrogenase E1 component: OGDHL (100945645), OGDH (100958844). Then: 3-Carboxy-1-hydroxypropyl-ThPP + Enzyme N6-(lipoyl)lysine <=> [Dihydrolipoyllysine-residue succinyltransferase] S-succinyldihydrolipoyllysine + Thiamin diphosphate (R03316, EC 1.2.4.2). Catalysed by 2-oxoglutarate dehydrogenase E1 component: OGDHL, OGDH. Alternatively: 2-Oxoglutarate + Enzyme N6-(lipoyl)lysine <=> [Dihydrolipoyllysine-residue succinyltransferase] S-succinyldihydrolipoyllysine + CO2 (R01700, EC 1.2.4.2). Catalysed by 2-oxoglutarate dehydrogenase E1 component: OGDHL, OGDH.
Step 5: [Dihydrolipoyllysine-residue succinyltransferase] S-succinyldihydrolipoyllysine => Succinyl-CoA + Enzyme N6-(dihydrolipoyl)lysine. Succinyl-CoA + Enzyme N6-(dihydrolipoyl)lysine <=> CoA + [Dihydrolipoyllysine-residue succinyltransferase] S-succinyldihydrolipoyllysine (R02570, EC 2.3.1.61). Catalysed by 2-oxoglutarate dehydrogenase E2 component (dihydrolipoamide succinyltransferase): DLST (100951019).
Step 6: Enzyme N6-(dihydrolipoyl)lysine <=> Enzyme N6-(lipoyl)lysine. Enzyme N6-(dihydrolipoyl)lysine + NAD+ <=> Enzyme N6-(lipoyl)lysine + NADH + H+ (R07618, EC 1.8.1.4). Catalysed by dihydrolipoyl dehydrogenase: DLD (100947397).
Step 7: Succinyl-CoA <=> Succinate. GTP + Succinate + CoA <=> GDP + Orthophosphate + Succinyl-CoA (R00432, EC 6.2.1.4). Catalysed by succinyl-CoA synthetase alpha subunit: SUCLG1 (100956108); succinyl-CoA synthetase beta subunit: SUCLG2 (100949532), SUCLA2 (100950012). Alternatively: ITP + Succinate + CoA <=> IDP + Orthophosphate + Succinyl-CoA (R00727, EC 6.2.1.4). Catalysed by succinyl-CoA synthetase alpha subunit: SUCLG1; succinyl-CoA synthetase beta subunit: SUCLG2, SUCLA2.
Step 8: Succinate <=> Fumarate. Quinone + Succinate <=> Hydroquinone + Fumarate (R02164, EC 1.3.5.1). Catalysed by succinate dehydrogenase (ubiquinone) flavoprotein subunit: SDHA (100962647); succinate dehydrogenase (ubiquinone) iron-sulfur subunit: SDHB (100965354); succinate dehydrogenase (ubiquinone) cytochrome b560 subunit: SDHC (100960137); succinate dehydrogenase (ubiquinone) membrane anchor subunit: SDHD (100963755).
Step 9: Fumarate <=> (S)-Malate. (S)-Malate <=> Fumarate + H2O (R01082, EC 4.2.1.2). Catalysed by fumarate hydratase, class II: 100943275, FH (100959591).
Step 10: (S)-Malate <=> Oxaloacetate. (S)-Malate + NAD+ <=> Oxaloacetate + NADH + H+ (R00342, EC 1.1.1.37). Catalysed by malate dehydrogenase: MDH1 (100944822); malate dehydrogenase: MDH2 (100960074).

[Pentose phosphate pathway (Pentose phosphate cycle) (module M00004, complete in this genome)]
Step 1: beta-D-Glucose 6-phosphate <=> D-Glucono-1,5-lactone 6-phosphate. beta-D-Glucose 6-phosphate + NADP+ <=> D-Glucono-1,5-lactone 6-phosphate + NADPH + H+ (R02736, EC 1.1.1.363, 1.1.1.49). Catalysed by glucose-6-phosphate 1-dehydrogenase: G6PD (100958564); hexose-6-phosphate dehydrogenase: H6PD (100952840). Alternatively: beta-D-Glucose 6-phosphate + NAD+ <=> D-Glucono-1,5-lactone 6-phosphate + NADH + H+ (R10907, EC 1.1.1.363). Catalysed by glucose-6-phosphate 1-dehydrogenase: G6PD.
Step 2: D-Glucono-1,5-lactone 6-phosphate <=> 6-Phospho-D-gluconate. D-Glucono-1,5-lactone 6-phosphate + H2O <=> 6-Phospho-D-gluconate (R02035, EC 3.1.1.31). Catalysed by 6-phosphogluconolactonase: PGLS (100953485); hexose-6-phosphate dehydrogenase: H6PD.
Step 3: 6-Phospho-D-gluconate <=> D-Ribulose 5-phosphate. 6-Phospho-D-gluconate + NADP+ <=> D-Ribulose 5-phosphate + CO2 + NADPH + H+ (R01528, EC 1.1.1.44). Catalysed by 6-phosphogluconate dehydrogenase: 100947431, PGD (100955033). Alternatively: 6-Phospho-D-gluconate + NAD+ <=> D-Ribulose 5-phosphate + CO2 + NADH + H+ (R10221, EC 1.1.1.343). Catalysed by 6-phosphogluconate dehydrogenase: 100947431, PGD.
Step 4: D-Ribulose 5-phosphate <=> D-Xylulose 5-phosphate (R01529, EC 5.1.3.1). Catalysed by ribulose-phosphate 3-epimerase: RPE (100959717).
Step 5: From the product of step 3: D-Ribulose 5-phosphate <=> D-Ribose 5-phosphate. D-Ribose 5-phosphate <=> D-Ribulose 5-phosphate (R01056, EC 5.3.1.6). Catalysed by ribose 5-phosphate isomerase A: RPIA (100945195).
Step 6: D-Ribose 5-phosphate + D-Xylulose 5-phosphate <=> Sedoheptulose 7-phosphate + D-Glyceraldehyde 3-phosphate. Sedoheptulose 7-phosphate + D-Glyceraldehyde 3-phosphate <=> D-Ribose 5-phosphate + D-Xylulose 5-phosphate (R01641, EC 2.2.1.1). Catalysed by transketolase: TKTL2 (100944109), TKT (100951979), TKTL1 (100964216).
Step 7: Sedoheptulose 7-phosphate + D-Glyceraldehyde 3-phosphate <=> D-Erythrose 4-phosphate + D-Fructose 6-phosphate (R08575, EC 2.2.1.2). Catalysed by transaldolase: TALDO1 (100948172).
Step 8: D-Erythrose 4-phosphate + D-Xylulose 5-phosphate <=> D-Fructose 6-phosphate + D-Glyceraldehyde 3-phosphate. D-Fructose 6-phosphate + D-Glyceraldehyde 3-phosphate <=> D-Erythrose 4-phosphate + D-Xylulose 5-phosphate (R01067, EC 2.2.1.1). Catalysed by transketolase: TKTL2, TKT, TKTL1.
Step 9: D-Fructose 6-phosphate <=> alpha-D-Glucose 6-phosphate. alpha-D-Glucose 6-phosphate <=> D-Fructose 6-phosphate (R13199, EC 5.3.1.9). Catalysed by glucose-6-phosphate isomerase: GPI (100943042).
Step 10: alpha-D-Glucose 6-phosphate <=> beta-D-Glucose 6-phosphate (R02739, EC 5.3.1.9). Catalysed by glucose-6-phosphate isomerase: GPI.

[Glycolysis (Embden-Meyerhof pathway), glucose => pyruvate (module M00001, complete in this genome)]
Step 1: alpha-D-Glucose <=> alpha-D-Glucose 6-phosphate. ATP + alpha-D-Glucose <=> ADP + alpha-D-Glucose 6-phosphate (R01786, EC 2.7.1.1, 2.7.1.2). Catalysed by hexokinase: HKDC1 (100947200), HK3 (100959804), HK2 (100963430), HK1 (105886409); glucokinase: GCK (100954843). Alternatively: alpha-D-Glucose + ADP <=> alpha-D-Glucose 6-phosphate + AMP (R09085, EC 2.7.1.147). Catalysed by ADP-dependent glucokinase: ADPGK (100945963).
Step 2: alpha-D-Glucose 6-phosphate <=> D-Fructose 6-phosphate. Reaction R13199 (GPI), as in step 9 of module M00004.
Step 3: D-Fructose 6-phosphate <=> D-Fructose 1,6-bisphosphate. ATP + D-Fructose 6-phosphate <=> ADP + D-Fructose 1,6-bisphosphate (R00756, EC 2.7.1.11). Catalysed by 6-phosphofructokinase 1: PFKL (100941799), PFKP (100943747), PFKM (100960601).
Step 4: D-Fructose 1,6-bisphosphate <=> Glycerone phosphate + D-Glyceraldehyde 3-phosphate (R01068, EC 4.1.2.13). Catalysed by fructose-bisphosphate aldolase, class I: ALDOC (100952757), ALDOB (100958562), ALDOA (100960494).
Step 5: Glycerone phosphate <=> D-Glyceraldehyde 3-phosphate. D-Glyceraldehyde 3-phosphate <=> Glycerone phosphate (R01015, EC 5.3.1.1). Catalysed by triosephosphate isomerase (TIM): 100949576, TPI1 (100953065).
Step 6: D-Glyceraldehyde 3-phosphate <=> 3-Phospho-D-glyceroyl phosphate. D-Glyceraldehyde 3-phosphate + Orthophosphate + NAD+ <=> 3-Phospho-D-glyceroyl phosphate + NADH + H+ (R01061, EC 1.2.1.12). Catalysed by glyceraldehyde 3-phosphate dehydrogenase (phosphorylating): 100954336, 100955453, 100959541; glyceraldehyde-3-phosphate dehydrogenase (phosphorylating), spermatogenic: GAPDHS (100945600).
Step 7: 3-Phospho-D-glyceroyl phosphate <=> 3-Phospho-D-glycerate. ATP + 3-Phospho-D-glycerate <=> ADP + 3-Phospho-D-glyceroyl phosphate (R01512, EC 2.7.2.3). Catalysed by phosphoglycerate kinase: PGK1 (100957681), 100963376, PGK2 (100964531).
Step 8: 3-Phospho-D-glycerate <=> 2-Phospho-D-glycerate. 2-Phospho-D-glycerate <=> 3-Phospho-D-glycerate (R01518, EC 5.4.2.11). Catalysed by 2,3-bisphosphoglycerate-dependent phosphoglycerate mutase: 100942456, PGAM2 (100953071), 100965676; bisphosphoglycerate/phosphoglycerate mutase: BPGM (100956918).
Step 9: 2-Phospho-D-glycerate <=> Phosphoenolpyruvate. 2-Phospho-D-glycerate <=> Phosphoenolpyruvate + H2O (R00658, EC 4.2.1.11). Catalysed by enolase 1/2/3: ENO2 (100949162), ENO1 (100951463), ENO3 (100959539).
Step 10: Phosphoenolpyruvate <=> Pyruvate. ATP + Pyruvate <=> ADP + Phosphoenolpyruvate (R00200, EC 2.7.1.40). Catalysed by pyruvate kinase: PKM (100962125); pyruvate kinase isozymes R/L: PKLR (100955995).

[O-glycan biosynthesis, mannose type (core M3) (module M00872, complete in this genome)]
Step 1: Dolichyl phosphate D-mannose + [Protein]-L-serine <=> (Man)1 (Ser/Thr)1. Dolichyl phosphate D-mannose + [Protein]-L-serine <=> Dolichyl phosphate + G13027 (R07620, EC 2.4.1.109). Catalysed by dolichyl-phosphate-mannose-protein mannosyltransferase: POMT1 (100958735), POMT2 (100959521).
Step 2: (Man)1 (Ser/Thr)1 <=> (GlcNAc)1 (Man)1 (Ser/Thr)1. UDP-N-acetyl-D-glucosamine + G13027 <=> UDP + G13087 (R11407, EC 2.4.1.312). Catalysed by protein O-mannose beta-1,4-N-acetylglucosaminyltransferase: POMGNT2 (100944535).
Step 3: (GlcNAc)1 (Man)1 (Ser/Thr)1 <=> O-mannose core M3. G13087 + UDP-N-acetyl-D-galactosamine <=> O-mannose core M3 + UDP (R12292, EC 2.4.1.313). Catalysed by beta-1,3-N-acetylgalactosaminyltransferase 2: B3GALNT2 (100966703).
Step 4: O-mannose core M3 <=> Phospho-core M3. O-mannose core M3 + ATP <=> Phospho-core M3 + ADP (R12293, EC 2.7.1.183). Catalysed by glycoprotein-mannosyl O6-kinase: POMK (100951684).
Step 5: New starting compound: CTP + D-Ribitol 5-phosphate <=> CDP-ribitol. CTP + D-Ribitol 5-phosphate <=> Diphosphate + CDP-ribitol (R02921, EC 2.7.7.40). Catalysed by D-ribitol-5-phosphate cytidylyltransferase: CRPPA (100946143).
Step 6: CDP-ribitol + Phospho-core M3 <=> (GalNAc)1 (GlcNAc)1 (Man)1 (Rib-ol)1 (P)2 (Ser/Thr)1. Phospho-core M3 + CDP-ribitol <=> G13093 + CMP (R12294, EC 2.7.8.-). Catalysed by fukutin: FKTN (100965786).
Step 7: (GalNAc)1 (GlcNAc)1 (Man)1 (Rib-ol)1 (P)2 (Ser/Thr)1 <=> (GalNAc)1 (GlcNAc)1 (Man)1 (Rib-ol)2 (P)3 (Ser/Thr)1. G13093 + CDP-ribitol <=> G13094 + CMP (R12295, EC 2.7.8.-). Catalysed by fukutin-related protein: FKRP (100942757).
Step 8: (GalNAc)1 (GlcNAc)1 (Man)1 (Rib-ol)2 (P)3 (Ser/Thr)1 <=> (GalNAc)1 (GlcNAc)1 (Man)1 (Rib-ol)2 (Xyl)1 (P)3 (Ser/Thr)1. UDP-D-xylose + G13094 <=> UDP + G13095 (R12244, EC 2.4.2.61). Catalysed by alpha-dystroglycan beta1,4-xylosyltransferase: RXYLT1 (100966708).
Step 9: (GalNAc)1 (GlcNAc)1 (Man)1 (Rib-ol)2 (Xyl)1 (P)3 (Ser/Thr)1 <=> (GalNAc)1 (GlcA)1 (GlcNAc)1 (Man)1 (Rib-ol)2 (Xyl)1 (P)3 (Ser/Thr)1. G13095 + UDP-D-glucuronate <=> G13096 + UDP (R12296, EC 2.4.1.-). Catalysed by beta-1,4-glucuronyltransferase 1: B4GAT1 (100951486).
Step 10: (GalNAc)1 (GlcA)1 (GlcNAc)1 (Man)1 (Rib-ol)2 (Xyl)1 (P)3 (Ser/Thr)1 <=> (GalNAc)1 (GlcA)1 (GlcNAc)1 (Man)1 (Rib-ol)2 (Xyl)2 (P)3 (Ser/Thr)1. G13096 + UDP-D-xylose <=> G13097 + UDP (R12297, EC 2.4.2.-). Catalysed by glycosyltransferase-like protein LARGE: LARGE2 (100963559), LARGE1 (100965890).
Step 11: (GalNAc)1 (GlcA)1 (GlcNAc)1 (Man)1 (Rib-ol)2 (Xyl)2 (P)3 (Ser/Thr)1 <=> (GalNAc)1 (GlcA)2 (GlcNAc)1 (Man)1 (Rib-ol)2 (Xyl)2 (P)3 (Ser/Thr)1. G13097 + UDP-D-glucuronate <=> G13098 + UDP (R12298, EC 2.4.1.-). Catalysed by glycosyltransferase-like protein LARGE: LARGE2, LARGE1.

[De novo purine biosynthesis, PRPP + glutamine => IMP (module M00048, complete in this genome)]
Step 1: 5-Phospho-alpha-D-ribose 1-diphosphate + L-Glutamine <=> 5-Phosphoribosylamine. 5-Phosphoribosylamine + Diphosphate + L-Glutamate <=> L-Glutamine + 5-Phospho-alpha-D-ribose 1-diphosphate + H2O (R01072, EC 2.4.2.14). Catalysed by amidophosphoribosyltransferase: PPAT (100950764).
Step 2: 5-Phosphoribosylamine <=> 5'-Phosphoribosylglycinamide. ATP + 5-Phosphoribosylamine + Glycine <=> ADP + Orthophosphate + 5'-Phosphoribosylglycinamide (R04144, EC 6.3.4.13). Catalysed by phosphoribosylamine--glycine ligase / phosphoribosylglycinamide formyltransferase / phosphoribosylformylglycinamidine cyclo-ligase: GART (100957350).
Step 3: 5'-Phosphoribosylglycinamide <=> 5'-Phosphoribosyl-N-formylglycinamide. 10-Formyltetrahydrofolate + 5'-Phosphoribosylglycinamide <=> Tetrahydrofolate + 5'-Phosphoribosyl-N-formylglycinamide (R04325, EC 2.1.2.2). Catalysed by phosphoribosylamine--glycine ligase / phosphoribosylglycinamide formyltransferase / phosphoribosylformylglycinamidine cyclo-ligase: GART.
Step 4: 5'-Phosphoribosyl-N-formylglycinamide <=> 2-(Formamido)-N1-(5'-phosphoribosyl)acetamidine. ATP + 5'-Phosphoribosyl-N-formylglycinamide + L-Glutamine + H2O <=> ADP + Orthophosphate + 2-(Formamido)-N1-(5'-phosphoribosyl)acetamidine + L-Glutamate (R04463, EC 6.3.5.3). Catalysed by phosphoribosylformylglycinamidine synthase: PFAS (100955333).
Step 5: 2-(Formamido)-N1-(5'-phosphoribosyl)acetamidine <=> Aminoimidazole ribotide. ATP + 2-(Formamido)-N1-(5'-phosphoribosyl)acetamidine <=> ADP + Orthophosphate + Aminoimidazole ribotide (R04208, EC 6.3.3.1). Catalysed by phosphoribosylamine--glycine ligase / phosphoribosylglycinamide formyltransferase / phosphoribosylformylglycinamidine cyclo-ligase: GART.
Step 6: Aminoimidazole ribotide <=> 5-Carboxyamino-1-(5-phospho-D-ribosyl)imidazole. Reaction R07404. No gene is listed for this step.
Step 7: 5-Carboxyamino-1-(5-phospho-D-ribosyl)imidazole <=> 1-(5-Phospho-D-ribosyl)-5-amino-4-imidazolecarboxylate. Reaction R07405. No gene is listed for this step.
- Alternative to steps 6-7: Aminoimidazole ribotide <=> 1-(5-Phospho-D-ribosyl)-5-amino-4-imidazolecarboxylate. 1-(5-Phospho-D-ribosyl)-5-amino-4-imidazolecarboxylate <=> Aminoimidazole ribotide + CO2 (R04209, EC 4.1.1.21). Catalysed by phosphoribosylaminoimidazole carboxylase / phosphoribosylaminoimidazole-succinocarboxamide synthase: PAICS (100950463).
